Citric acid cycle in Enterococcus faecium E1613
Subsystem of AGORA2 Enterococcus faecium E1613, a genome-scale metabolic model of Enterococcus faecium E1613, version 2.01. It holds 6 reactions and 9 genes.

reaction | equation | compartment | EC | gene rule | PMID
CITL: Citrate Lyase | Citrate => Acetate + Oxaloacetate | cytosol | 4.1.3.6 | OII_RS18910 or OII_RS18915 or OII_RS18905 | -
MDH: Malate Dehydrogenase | L-malate + NAD+ <=> H+ + NADH + Oxaloacetate | cytosol | 1.1.1.299, 1.1.1.37 | 1138903.3.1641_38.peg or 1138903.3.870_38.peg | -
PPCK: phosphoenolpyruvate carboxykinase | ATP + Oxaloacetate => ADP + CO2 + Phosphoenolpyruvate | cytosol | 4.1.1.49 | 1138903.3.36_20.peg or 1138903.3.37_20.peg | -
ME1: malic enzyme (NAD) | L-malate + NAD+ => CO2 + NADH + Pyruvate | cytosol | 1.1.1.38 | OII_RS13680 | -
FRD7: fumarate reductase | Fumarate + Ubiquinol-8 => Ubiquinone-8 + Succinate | cytosol | 1.3.99.1 | - | -
SUCD1: succinate dehydrogenase | FAD + Succinate <=> FADH2 + Fumarate | cytosol | 1.3.5.2 | OII_RS13835 | -